One subsystem of 24_shewanella_putrefaciens_gca_900457125 (hariszaf/metabolic_toy_model), a genome-scale metabolic model of an organism or community that the file does not name: 5 reactions and 4 genes.
The model file names no subsystems; reactions are grouped by the subsystem or pathway that their identifiers have in BiGG, VMH, KEGG or MetaCyc, so a group may be only a fragment of its pathway.

- H2O + D-fructose-1,6-bisphosphate → Phosphate + D-fructose-6-phosphate in the cytosol. D-Fructose-1,6-bisphosphate 1-phosphohydrolase (EC 3.1.3.11), encoded by ENSB:YwNytEJZdTnQXuc.
- D-fructose-1,6-bisphosphate ⇌ Glycerone-phosphate + Glyceraldehyde3-phosphate in the cytosol. D-fructose-1,6-bisphosphate D-glyceraldehyde-3-phosphate-lyase (glycerone-phosphate-forming) (EC 4.1.2.13), encoded by ENSB:QRuGddyYY6KXnLw.
- NAD + S-(Hydroxymethyl)glutathione ⇌ NADH + H+ + S-Formylglutathione in the cytosol. S-(hydroxymethyl)glutathione dehydrogenase (EC 1.-.-.-, 1.1.1.284), encoded by ENSB:5ZWQJcYqLnJzDfs.
- H2O + S-Formylglutathione ⇌ GSH + Formate + H+ in the cytosol. S-Formylglutathione hydrolase (EC 3.1.2.12), encoded by ENSB:bHXMSGwxDe4wVDh.
- GSH + Formaldehyde ⇌ S-(Hydroxymethyl)glutathione in the cytosol. S-(hydroxymethyl)glutathione synthase (EC 4.4.1.22), no gene assigned.

Genes: ENSB:5ZWQJcYqLnJzDfs, ENSB:YwNytEJZdTnQXuc, ENSB:QRuGddyYY6KXnLw, ENSB:bHXMSGwxDe4wVDh

Subsystem: Methane metabolism